Path2Models BMID000000141592: Aminobenzoate degradation
Organism: Ramlibacter tataouinensis (strain ATCC BAA-407 / DSM 14655 / LMG 21543 / TTB310)
29 reactions and 30 genes.
The model assigns no subsystems; reactions are grouped by the KEGG pathway of their KEGG reaction, so a group may be only a fragment of its pathway. Arrows are two-way because the pipeline did not curate directions.

reaction | equation | compartment | EC | gene rule | PMID
MNXR1863_i: (S)-3-Hydroxybutanoyl-CoA hydro-lyase | H2O + crotonoyl-CoA(4-) ⇌ (S)-3-hydroxybutanoyl-CoA(4-) | intracellular | 4.2.1.-, 4.2.1.116, 4.2.1.17, 4.2.1.55 | Rta_34370 or Rta_36460 or MetaCyc_GHCU_623_MONOMER | -
MNXR22516_i: 2-pyrone-4,6-dicarboxylate lactonohydrolase | H(+) + (1E)-4-oxobut-1-ene-1,2,4-tricarboxylate ⇌ 2-oxo-2H-pyran-4,6-dicarboxylate + H2O | intracellular | 3.1.1.57 | Rta_24780 or MetaCyc_GHCU_2546_MONOMER | -
MNXR15621_i: 2-hydroxy-2-hydropyrone-4,6-dicarboxylate:NAD+ 6-oxidoreductase | H(+) + NADH(2-) + 2-oxo-2H-pyran-4,6-dicarboxylate ⇌ 4-carboxy-2-hydroxymuconate semialdehyde hemiacetal + NAD(+) | intracellular | 1.1.1.312, 1.2.1.45 | Rta_24750 | -
MNXR15622_i: 4-carboxy-2-hydroxymuconate semialdehyde hemiacetal:NADP+ 2-oxidoreductase | H(+) + 2-oxo-2H-pyran-4,6-dicarboxylate + NADPH ⇌ 4-carboxy-2-hydroxymuconate semialdehyde hemiacetal + NADP(+) | intracellular | 1.1.1.312, 1.2.1.45 | Rta_24750 or MetaCyc_GHCU_2543_MONOMER | -
MNXR59655_i: 2-Hydroxy-2-hydropyrone-4,6-dicarboxylate lyase (decyclizing) | 4-carboxy-2-hydroxymuconate semialdehyde hemiacetal ⇌ 4-Carboxy-2-hydroxymuconate semialdehyde | intracellular | 5.5.1.1 | Rta_24750 | -
MNXR56771_i: Protocatechuate:oxygen 4,5-oxidoreductase (decyclizing) | H(+) + 4-Carboxy-2-hydroxymuconate semialdehyde ⇌ 3,4-dihydroxybenzoate + dioxygen | intracellular | 1.13.11.8 | Rta_24760 or Rta_24770 or MetaCyc_GHCU_2544_MONOMER or MetaCyc_GHCU_2545_MONOMER | -
MNXR15996_i: R05265 | 3 H(+) + 2-hydroxy-4-nitrophenolate + dioxygen ⇌ nitrite + H2O + benzene-1,2,4-triol | intracellular | 1.14.-.- | Rta_14540 | -
MNXR17485_i: nitrobenzene 1,2-dioxygenase | H(+) + dioxygen + nitrobenzene ⇌ nitrite + catechol | intracellular | 1.14.-.- | Rta_14540 | -
MNXR6101_i: Anthranilate,NADH:oxygen oxidoreductase (1,2-hydroxylating, deaminating, decarboxylating) | 3 H(+) + NADH(2-) + anthranilate + dioxygen ⇌ CO(2) + NH4(+) + catechol + NAD(+) | intracellular | 1.14.12.1 | Rta_16740 or Rta_16750 or Rta_25980 or Rta_25990 | -
MNXR5836_i: Anthranilate,NADPH:oxygen oxidoreductase (1,2-hydroxylating, deaminating, decarboxylating) | 3 H(+) + anthranilate + dioxygen + NADPH ⇌ CO(2) + NH4(+) + catechol + NADP(+) | intracellular | 1.14.12.1 | Rta_16740 or Rta_16750 or Rta_25980 or Rta_25990 | -
MNXR17479_i: aniline dioxygenase | dioxygen + aniline ⇌ NH4(+) + catechol | intracellular | 1.14.-.- | Rta_14540 | -
MNXR9872_i: Nitrile aminohydrolase | 2 H2O + benzonitrile ⇌ NH4(+) + benzoate | intracellular | 3.5.5.1, 3.5.5.5, 3.5.5.7 | Rta_37060 | -
MNXR9744_i: benzoate:CoA ligase (AMP-forming) | diphosphate(3-) + AMP + benzoyl-CoA ⇌ CoA + benzoate + ATP | intracellular | 6.2.1.25 | Rta_22340 or MetaCyc_GHCU_2298_MONOMER | -
MNXR7583_i: benzoate,NADPH:oxygen oxidoreductase (4-hydroxylating) | H(+) + benzoate + dioxygen + NADPH ⇌ 4-hydroxybenzoate + H2O + NADP(+) | intracellular | 1.14.13.12 | MetaCyc_GHCU_2112_MONOMER | -
MNXR8588_i: 4-Hydroxybenzoate:CoA ligase (AMP-forming) | diphosphate(3-) + AMP + 4-hydroxybenzoyl-CoA(4-) ⇌ CoA + 4-hydroxybenzoate + ATP | intracellular | 6.2.1.27 | Rta_32470 or MetaCyc_GHCU_431_MONOMER | -
MNXR10055_i: 4-Hydroxybenzaldehyde:NADP+ oxidoreductase | H2O + NADP(+) + 4-hydroxybenzaldehyde ⇌ 2 H(+) + 4-hydroxybenzoate + NADPH | intracellular | 1.2.1.-, 1.2.1.64, 1.2.1.7 | - | -
MNXR56763_i: anthranilyl-CoA,NADH:oxygen oxidoreductase (de-aromatizing) | H2O + 2 NADP(+) + 2-Amino-5-oxo-cyclohex-1-enecarboxy-CoA ⇌ H(+) + anthraniloyl-CoA(4-) + dioxygen + 2 NADPH | intracellular | 1.14.13.40 | Rta_18140 or MetaCyc_GHCU_1866_MONOMER | -
MNXR59580_i: anthranilyl-CoA,NADH:oxygen oxidoreductase (de-aromatizing) | H2O + 2 NAD(+) + 2-Amino-5-oxo-cyclohex-1-enecarboxy-CoA ⇌ H(+) + 2 NADH(2-) + anthraniloyl-CoA(4-) + dioxygen | intracellular | 1.14.13.40 | Rta_18140 | -
MNXR8589_i: Anthranilate:CoA ligase (AMP-forming) | diphosphate(3-) + anthraniloyl-CoA(4-) + AMP ⇌ CoA + anthranilate + ATP | intracellular | 6.2.1.32 | Rta_35050 or MetaCyc_GHCU_3598_MONOMER | -
MNXR16212_i: R05585 | 2 H(+) + anthraniloyl-CoA(4-) ⇌ NH4(+) + benzoyl-CoA | intracellular | 1.4.-.- | - | -
MNXR56609_i: benzoyl-CoA:acceptor oxidoreductase | 2 H(+) + reduced ferredoxin + 4-hydroxybenzoyl-CoA(4-) ⇌ oxidized ferredoxin + H2O + benzoyl-CoA | intracellular | 1.3.7.9 | MetaCyc_GHCU_25_MONOMER | -
MNXR17476_i: R07697 | boric acid + phenol ⇌ phenylboronic acid + dioxygen | intracellular | 1.14.-.- | Rta_14540 | -
MNXR15623_i: 3-O-Methylgallate:oxygen 4,5-oxidoreductase (decyclizing) | H(+) + 2-oxo-2H-pyran-4,6-dicarboxylate + methanol ⇌ 3-O-methylgallate + dioxygen | intracellular | 1.13.11.-, 1.13.11.8 | Rta_24760 or Rta_24770 | -
MNXR18741_i: 3-O-methylgallate:oxygen 3,4-oxidoreductase (decyclizing) | H(+) + 4-carboxy-2-hydroxy-6-methoxy-6-oxohexa-2,4-dienoate ⇌ 3-O-methylgallate + dioxygen | intracellular | 1.13.11.-, 1.13.11.8 | Rta_24760 or Rta_24770 | -
MNXR18942_i: Gallate:oxygen 4,5-oxidoreductase (decyclizing) | 2 H(+) + (1E)-4-oxobut-1-ene-1,2,4-tricarboxylate ⇌ dioxygen + gallate | intracellular | 1.13.11.57, 1.13.11.8 | Rta_24760 or Rta_24770 | -
MNXR17503_i: R07727 | H2O + 2-hydroxylaminobenzoate + 2 NADP(+) ⇌ 2 H(+) + 2 NADPH + 2-nitrobenzoate | intracellular | 1.7.1.- | - | -
MNXR6332_i: 4-Nitrophenyl phosphate phosphohydrolase | H2O + 4-nitrophenyl phosphate ⇌ H(+) + 4-nitrophenolate + phosphate | intracellular | 3.1.3.1, 3.1.3.2, 3.1.3.41 | Rta_17200 | -
MNXR6778_i: mandelate racemase | (S)-mandelate ⇌ (R)-mandelate | intracellular | 5.1.2.2 | Rta_00130 or MetaCyc_GHCU_14_MONOMER | -
MNXR17506_i: R07730 | 3-hydroxyanthranilate ⇌ 2-hydroxylaminobenzoate | intracellular | 5.4.99.- | - | -